Path2Models BMID000000141313: Reactions with no subsystem (part 5 of 6)
Organism: Xanthomonas oryzae pv. oryzae (strain MAFF 311018)
862 reactions and 555 genes.

568. RXN-13907
   L-phenylalanine + 10-formyltetrahydrofolate(2-) + dioxygen <=> L-tyrosine zwitterion + 10-formyltetrahydrofolate-4a-carbinolamine: C20H21N7O8  (intracellular)
   Genes: MetaCyc_GIX9_243_MONOMER

569. R07465 (MNXR17319_i)
   2-iminoacetate + C15815 + L-tyrosine zwitterion <=> 4-methyl-5-(2-phosphonatooxyethyl)thiazole(2-)  (intracellular)
   Genes: XOO_3177

570. R07464 (MNXR17318_i)
   4-methyl-5-(2-phosphonatooxyethyl)thiazole(2-) <=> C15815 + 1-deoxy-D-xylulose 5-phosphate(2-) + L-tyrosine zwitterion  (intracellular)
   Genes: XOO_3177

571. MNXR24802_i, EC 2.8.1.10
   2-iminoacetate + 1-deoxy-D-xylulose 5-phosphate(2-) + a thiocarboxy-adenylated-[ThiS-Protein] <=> a ThiS sulfur-carrier protein + 2 H2O + (R,Z)- 2-(2-carboxy-4-methylthiazol-5(2H)-ylidene)ethyl phosphate  (intracellular)
   Genes: MetaCyc_GIX9_3229_MONOMER

572. MNXR24017_i, EC 2.7.7.73
   diphosphate(3-) + a carboxy-adenylated-[ThiS sulfur-carrier protein] <=> a ThiS sulfur-carrier protein + ATP  (intracellular)

573. L-phenylalanine,tetrahydrobiopterin:oxygen oxidoreductase(4-hydroxylating) (MNXR4244_i), EC 1.14.16.1
   5,6,7,8-tetrahydrobiopterin + dioxygen + L-phenylalanine <=> 4a-hydroxytetrahydrobiopterin + L-tyrosine zwitterion  (intracellular)
   Genes: MetaCyc_GIX9_243_MONOMER

574. RXN-13908
   10-formyltetrahydrofolate-4a-carbinolamine: C20H21N7O8 <=> q-10-formyldihydrofolate: C20H19N7O7 + H2O  (intracellular)
   Genes: MetaCyc_GIX9_2964_MONOMER

575. MNXR37809_i, EC 1.13.11.11, 1.13.11.52
   2 H(+) + dioxygen + L-tryptophan zwitterion <=> N-formylkynurenine  (intracellular)
   Genes: MetaCyc_GIX9_3907_MONOMER

576. MNXR37817_i, EC 2.1.1.133
   S-adenosyl-L-homocysteine + cobalt-precorrin-5A <=> S-adenosyl-L-methionine + cobalt-precorrin-4  (intracellular)
   Genes: MetaCyc_GIX9_3260_MONOMER

577. MNXR37816_i, EC 2.1.1.131
   H(+) + S-adenosyl-L-methionine + cobalt-precorrin-3 <=> S-adenosyl-L-homocysteine + cobalt-precorrin-4  (intracellular)
   Genes: MetaCyc_GIX9_3260_MONOMER

578. MNXR57540_i, EC 2.1.1.228
   H(+) + S-adenosyl-L-homocysteine + N1-methylguanine37 in tRNA <=> guanine37 in tRNA + S-adenosyl-L-methionine  (intracellular)
   Genes: MetaCyc_GIX9_1245_MONOMER

579. MNXR49698_i, EC 2.1.1.-
   S-adenosyl-L-homocysteine + a methylated methyl acceptor <=> S-adenosyl-L-methionine + a demethylated methyl acceptor  (intracellular)

580. MNXR37815_i, EC 2.1.1.151
   H(+) + S-adenosyl-L-homocysteine + cobalt-precorrin-3 <=> S-adenosyl-L-methionine + cobalt-precorrin-2  (intracellular)

581. S-Adenosyl-L-methionine:unsaturated-phospholipid methyltransferase (cyclizing) (MNXR19362_i), EC 2.1.1.79
   H(+) + S-adenosyl-L-homocysteine + a phospholipid cyclopropane fatty acid <=> a phospholipid olefinic fatty acid + S-adenosyl-L-methionine  (intracellular)
   Genes: MetaCyc_GIX9_1838_MONOMER

582. MNXR57399_i, EC 2.1.1.189
   H(+) + 5-methyluracil747 in 23S rRNA + S-adenosyl-L-homocysteine <=> uracil747 in 23S rRNA + S-adenosyl-L-methionine  (intracellular)
   Genes: MetaCyc_GIX9_1781_MONOMER

583. MNXR19361_i, EC 2.1.1.77
   H(+) + S-adenosyl-L-homocysteine + a protein L-β-isoaspartate α-methyl ester <=> S-adenosyl-L-methionine + a [protein]-L-β-isoaspartate  (intracellular)
   Genes: MetaCyc_GIX9_866_MONOMER or MetaCyc_GIX9_2851_MONOMER

584. MNXR57388_i, EC 2.1.1.173
   H(+) + N2-methylguanine2445 in 23S rRNA + S-adenosyl-L-homocysteine <=> guanine2445 in 23S rRNA + S-adenosyl-L-methionine  (intracellular)
   Genes: MetaCyc_GIX9_2348_MONOMER

585. MNXR63159_i, EC 3.4.19.9
   H2O + 4-hydroxy-2-nonenal-glutathione conjugate <=> L-glutamate + 4-hydroxy-2-nonenal-[Cys-Gly] conjugate  (intracellular)

586. MNXR38010_i, EC 6.3.2.-
   ATP + alpha-N-peptidyl-L-glutamate + L-glutamate <=> a [protein] α-L-glu-α-L-glu + ADP + phosphate  (intracellular)
   Genes: MetaCyc_GIX9_1128_MONOMER

587. MNXR37110_i, EC 6.3.2.17
   ATP + an N10-formyl-tetrahydrofolate + L-glutamate <=> ADP + an N10-formyl-tetrahydrofolate + phosphate  (intracellular)
   Genes: MetaCyc_GIX9_3532_MONOMER

588. MNXR37935_i, EC 6.3.2.17
   a 5,10-methylene-tetrahydrofolate + ATP + L-glutamate <=> a 5,10-methylene-tetrahydrofolate + ADP + phosphate  (intracellular)
   Genes: MetaCyc_GIX9_3532_MONOMER

589. MNXR37108_i, EC 6.3.2.17
   a tetrahydrofolate-glutamate + ATP + L-glutamate <=> a tetrahydrofolate-glutamate + ADP + phosphate  (intracellular)
   Genes: MetaCyc_GIX9_3532_MONOMER

590. MNXR35949_i, EC 3.4.19.9
   H2O + a glutathione-toxin conjugate <=> a [Cys-Gly]-S-conjugate + L-glutamate  (intracellular)
   Genes: MetaCyc_GIX9_2404_MONOMER

591. MNXR62712_i, EC 2.6.1.-
   H(+) + 2-oxoglutarate + an aminated amine donor <=> L-glutamate + a deaminated amine donor  (intracellular)

592. MNXR61606_i, EC 2.6.1.57
   2-oxoglutarate + aromatic amino acid <=> L-glutamate + an aromatic oxo-acid  (intracellular)
   Genes: MetaCyc_GIX9_17_MONOMER

593. MNXR7076_i, EC 4.1.1.68
   H(+) + (3E)-5-oxopent-3-ene-1,2,5-tricarboxylate <=> CO(2) + 2-oxohept-3-enedioate  (intracellular)

594. MNXR15570_i, EC 5.3.3.-
   2-oxohept-3-enedioate <=> 2-oxohept-3-enedioate  (intracellular)
   Genes: MetaCyc_GIX9_4332_MONOMER

595. MNXR22886_i, EC 4.1.1.72
   H(+) + 3-methyl-2-oxobutanoate <=> CO(2) + isobutyraldehyde  (intracellular)
   Genes: MetaCyc_GIX9_878_MONOMER

596. MNXR62231_i
   2-Hydroxymuconate semialdehyde + CO(2) <=> H(+) + H(+) + 2-hydroxy-5-carboxymuconate-6-semialdehyde  (intracellular)

597. MNXR22557_i
   pyruvate + hydroxylamine <=> H2O + pyruvate oxime  (intracellular)

598. NADPH2:quinone oxidoreductase (MNXR35716_i), EC 1.6.5.5
   a quinone + NADPH <=> NADP(+) + semiquinone  (intracellular)
   Genes: MetaCyc_GIX9_4324_MONOMER

599. NADPH:quinone oxidoreductase (MNXR60400_i), EC 1.6.5.10, 1.6.5.2
   H(+) + a quinone + NADPH <=> a quinol + NADP(+)  (intracellular)
   Genes: MetaCyc_GIX9_3646_MONOMER or MetaCyc_GIX9_4324_MONOMER

600. MNXR7094_i, EC 1.1.1.206
   H(+) + tropiniumone + NADPH <=> NADP(+) + tropinium  (intracellular)
   Genes: MetaCyc_GIX9_548_MONOMER

601. MNXR62071_i, EC 2.7.7.19
   ATP + messenger RNA <=> diphosphate(3-) + messenger RNA  (intracellular)
   Genes: MetaCyc_GIX9_2281_MONOMER

602. diphosphate phosphohydrolase (MNXR4373_i), EC 3.6.1.1
   H(+) + 2 phosphate <=> diphosphate(3-) + H2O  (intracellular)
   Genes: MetaCyc_GIX9_886_MONOMER or MetaCyc_GIX9_888_MONOMER

603. MNXR63860_i, EC 2.7.7.77
   H(+) + MoO2-molybdopterin cofactor + GTP <=> diphosphate(3-) + Mo(VI)-molybdopterin guanine dinucleotide  (intracellular)
   Genes: MetaCyc_GIX9_2996_MONOMER

604. MNXR9934_i, EC 3.5.4.25, 3.6.1.-, 3.6.1.19, 3.6.1.55, 3.6.1.56
   H2O + 8-oxo-GTP <=> H(+) + diphosphate(3-) + 8-oxo-GMP  (intracellular)

605. MNXR63932_i, EC 2.7.7.41
   H(+) + a 1,2-diacylglycerol-3-phosphate + CTP(3-) <=> diphosphate(3-) + a CDP-2,3,4-saturated-diacylglycerol  (intracellular)
   Genes: MetaCyc_GIX9_1887_MONOMER

606. MNXR63935_i, EC 2.5.1.75
   Dimethylallyl diphosphate + polynucleotide <=> diphosphate(3-) + a tRNA containing N6-dimethylallyladenosine  (intracellular)
   Genes: MetaCyc_GIX9_2843_MONOMER

607. GTP:GTP guanylyltransferase (MNXR8828_i), EC 2.7.7.65
   2 diphosphate(3-) + c-di-GMP(2-) <=> 2 GTP  (intracellular)
   Genes: MetaCyc_GIX9_2508_MONOMER or MetaCyc_GIX9_2509_MONOMER or MetaCyc_GIX9_2510_MONOMER or MetaCyc_GIX9_2593_MONOMER

608. MNXR64146_i, EC 6.2.1.-
   diphosphate(3-) + AMP + a (R)-2-hydroxy straight chain 2,3,4-saturated fatty acyl CoA <=> CoA + ATP + a (R)-2-hydroxy straight chain 2,3,4-saturated fatty acid  (intracellular)

609. MNXR55353_i, EC 6.2.1.3
   diphosphate(3-) + (Z)-15-tetracosenoyl-CoA + AMP <=> CoA + ATP + nervonate  (intracellular)
   Genes: MetaCyc_GIX9_1102_MONOMER

610. RXN66-484
   pristanate + CoA + ATP <=> pristanoyl-CoA + diphosphate(3-) + AMP  (intracellular)
   Genes: MetaCyc_GIX9_1102_MONOMER

611. RXN66-480
   phytenate: C20H37O2 + ATP + CoA <=> phytenoyl-CoA: C41H68N7O17P3S + AMP + diphosphate(3-)  (intracellular)
   Genes: MetaCyc_GIX9_1102_MONOMER

612. MNXR2041_i, EC 6.2.1.2, 6.2.1.3
   diphosphate(3-) + AMP + octanoyl-CoA(4-) <=> CoA + ATP + octanoate  (intracellular)
   Genes: MetaCyc_GIX9_1102_MONOMER

613. MNXR62726_i, EC 6.2.1.3
   diphosphate(3-) + AMP + eicosapentaenoyl-CoA <=> CoA + all-cis-5,8,11,14,17-icosapentaenoate + ATP  (intracellular)
   Genes: MetaCyc_GIX9_1102_MONOMER

614. MNXR62670_i, EC 6.2.1.3
   2 H(+) + 3-oxocholest-4-en-26-oate + CoA + ATP <=> diphosphate(3-) + AMP + 3-oxocholest-4-en-26-oyl-CoA  (intracellular)
   Genes: MetaCyc_GIX9_1102_MONOMER

615. MNXR55347_i, EC 6.2.1.3
   diphosphate(3-) + AMP + α-linolenoyl-CoA <=> CoA + ATP + alpha-linolenate  (intracellular)
   Genes: MetaCyc_GIX9_1102_MONOMER

616. MNXR22341_i, EC 6.2.1.3
   diphosphate(3-) + AMP + 3-[(3aS,4S,7aS)-7a-methyl-1,5-dioxo-octahydro-1H-inden-4-yl]propanoyl-CoA <=> CoA + ATP + 9,17-dioxo-1,2,3,4,10,19-hexanorandrostan-5-oate  (intracellular)
   Genes: MetaCyc_GIX9_1102_MONOMER

617. MNXR64141_i, EC 6.2.1.-
   diphosphate(3-) + AMP + a 3-methyl-branched 2,3,4-saturated fatty acyl-CoA <=> CoA + ATP + a 3-methyl-branched 2,3,4-saturated fatty acid  (intracellular)
   Genes: MetaCyc_GIX9_1102_MONOMER

618. MNXR2015_i, EC 6.2.1.3
   diphosphate(3-) + AMP + linoleoyl-CoA(4-) <=> CoA + linoleate + ATP  (intracellular)
   Genes: MetaCyc_GIX9_1102_MONOMER

619. RXN66-483
   a 2-methyl branched 2,3,4-saturated fatty acid: + CoA + ATP <=> a 2-methyl branched 2,3,4-saturated fatty acyl-CoA: + diphosphate(3-) + AMP  (intracellular)
   Genes: MetaCyc_GIX9_1102_MONOMER

620. Deoxynucleoside triphosphate:DNA deoxynucleotidyltransferase (MNXR59141_i), EC 2.7.7.31, 2.7.7.49, 2.7.7.7
   2'-deoxyribonucleoside triphosphate + DNA <=> diphosphate(3-) + DNA  (intracellular)
   Genes: MetaCyc_GIX9_622_MONOMER or MetaCyc_GIX9_771_MONOMER or MetaCyc_GIX9_963_MONOMER or MetaCyc_GIX9_3191_MONOMER or MetaCyc_GIX9_3291_MONOMER or MetaCyc_GIX9_4063_MONOMER or MetaCyc_GIX9_2_MONOMER or MetaCyc_GIX9_706_MONOMER or MetaCyc_GIX9_824_MONOMER or MetaCyc_GIX9_988_MONOMER or MetaCyc_GIX9_1878_MONOMER

621. MNXR36856_i, EC 3.1.21.3
   ATP + DNA <=> ADP + a double stranded DNA with 5'-terminal phosphate + phosphate  (intracellular)
   Genes: MetaCyc_GIX9_3318_MONOMER

622. MNXR61634_i, EC 3.1.11.1
   H2O + DNA <=> DNA + a nucleoside monophosphate  (intracellular)
   Genes: MetaCyc_GIX9_2342_MONOMER

623. 5'-ribonucleotide phosphohydrolase (MNXR36394_i), EC 3.1.3.31, 3.1.3.5
   H2O + a nucleoside monophosphate <=> ribonucleoside + phosphate  (intracellular)
   Genes: MetaCyc_GIX9_2346_MONOMER or MetaCyc_GIX9_4132_MONOMER

624. MNXR61637_i, EC 3.1.11.6
   H2O + single-stranded DNA <=> a single-stranded oligodeoxyribonucleotide + a nucleoside monophosphate  (intracellular)
   Genes: MetaCyc_GIX9_2622_MONOMER or MetaCyc_GIX9_3172_MONOMER

625. MNXR61639_i, EC 3.1.13.3
   H2O + oligonucleotide <=> a nucleoside monophosphate  (intracellular)
   Genes: MetaCyc_GIX9_2105_MONOMER

626. RXN0-7023
   RNase R degradation substrate RNA: + H2O <=> a nucleoside monophosphate + a diribonucleotide:  (intracellular)
   Genes: MetaCyc_GIX9_1986_MONOMER

627. MNXR38002_i, EC 3.1.13.5
   a tRNA precursor with a short 3' extension <=> an uncharged tRNA + a nucleoside monophosphate  (intracellular)
   Genes: MetaCyc_GIX9_2626_MONOMER

628. MNXR38000_i, EC 2.7.7.56
   ribonucleoside diphosphate + an uncharged tRNA <=> a tRNA precursor with a short 3' extension + phosphate  (intracellular)
   Genes: MetaCyc_GIX9_1064_MONOMER

629. MNXR19665_i, EC 3.1.26.5
   a tRNA precursor with a 5' extension and a short 3' extension <=> a single-stranded RNA + a tRNA precursor with a short 3' extension  (intracellular)
   Genes: MetaCyc_GIX9_2375_MONOMER or MetaCyc_GIX9_2598_MONOMER or MetaCyc_GIX9_3181_MONOMER or MetaCyc_GIX9_4430_MONOMER

630. MNXR24308_i, EC 3.1.26.5
   a tRNA precursor with a 5' extension <=> a single-stranded RNA + an uncharged tRNA  (intracellular)
   Genes: MetaCyc_GIX9_2375_MONOMER or MetaCyc_GIX9_2598_MONOMER or MetaCyc_GIX9_3181_MONOMER or MetaCyc_GIX9_4430_MONOMER

631. MNXR19663_i, EC 3.1.26.3
   RNase III mRNA processing substrate <=> RNase III processing product mRNA + 2 a single-stranded RNA  (intracellular)
   Genes: MetaCyc_GIX9_2375_MONOMER or MetaCyc_GIX9_2598_MONOMER or MetaCyc_GIX9_3181_MONOMER or MetaCyc_GIX9_1777_MONOMER

632. MNXR19661_i, EC 3.1.26.12
   RNase E degradation substrate mRNA <=> a single-stranded RNA  (intracellular)
   Genes: MetaCyc_GIX9_2375_MONOMER or MetaCyc_GIX9_2598_MONOMER or MetaCyc_GIX9_2970_MONOMER or MetaCyc_GIX9_3181_MONOMER

633. MNXR24321_i, EC 3.1.26.12
   RNase E mRNA processing substrate <=> RNase E processing product mRNA + a single-stranded RNA  (intracellular)
   Genes: MetaCyc_GIX9_2375_MONOMER or MetaCyc_GIX9_2598_MONOMER or MetaCyc_GIX9_2970_MONOMER or MetaCyc_GIX9_3181_MONOMER

634. MNXR24322_i, EC 3.1.26.12
   5S rRNA + 2 a single-stranded RNA <=> 9S rRNA  (intracellular)
   Genes: MetaCyc_GIX9_2375_MONOMER or MetaCyc_GIX9_2598_MONOMER or MetaCyc_GIX9_2970_MONOMER or MetaCyc_GIX9_3181_MONOMER

635. MNXR24323_i, EC 3.1.26.12
   RNase G degradation substrate mRNA <=> 2 a single-stranded RNA  (intracellular)
   Genes: MetaCyc_GIX9_2375_MONOMER or MetaCyc_GIX9_2598_MONOMER or MetaCyc_GIX9_2970_MONOMER or MetaCyc_GIX9_3181_MONOMER

636. MNXR61640_i, EC 3.1.13.5
   a nucleoside monophosphate + polynucleotide <=> a tRNA precursor  (intracellular)
   Genes: MetaCyc_GIX9_2626_MONOMER

637. MNXR38001_i, EC 3.1.13.5
   a tRNA precursor with a 5' extension and a short 3' extension <=> a tRNA precursor with a 5' extension + a nucleoside monophosphate  (intracellular)
   Genes: MetaCyc_GIX9_2626_MONOMER

638. MNXR37999_i, EC 2.7.7.56
   ribonucleoside diphosphate + a tRNA precursor with a 5' extension <=> a tRNA precursor with a 5' extension and a short 3' extension + phosphate  (intracellular)
   Genes: MetaCyc_GIX9_1064_MONOMER

639. MNXR24313_i, EC 3.1.26.12
   a polycistronic tRNA precursor <=> a tRNA precursor with a 5' extension and a short 3' extension + a polycistronic tRNA precursor  (intracellular)
   Genes: MetaCyc_GIX9_2375_MONOMER or MetaCyc_GIX9_2598_MONOMER or MetaCyc_GIX9_2970_MONOMER or MetaCyc_GIX9_3181_MONOMER

640. MNXR37998_i, EC 3.1.13.1
   a tRNA precursor with a 5' extension and a long 3' trailer <=> a tRNA precursor with a 5' extension and a short 3' extension + a nucleoside monophosphate  (intracellular)
   Genes: MetaCyc_GIX9_2375_MONOMER or MetaCyc_GIX9_2598_MONOMER or MetaCyc_GIX9_3181_MONOMER

641. MNXR37944_i, EC 3.1.13.1
   a tRNA precursor with a 5' extension and a long 3' trailer <=> a tRNA precursor with a 5' extension + a nucleoside monophosphate  (intracellular)
   Genes: MetaCyc_GIX9_1986_MONOMER

642. MNXR61655_i, EC 3.1.26.4
   H2O + a RNA-DNA hybrid <=> DNA + a nucleoside monophosphate  (intracellular)
   Genes: MetaCyc_GIX9_962_MONOMER or MetaCyc_GIX9_1879_MONOMER

643. MNXR36946_i, EC 3.6.1.19
   H2O + ribonucleoside triphosphate <=> H(+) + diphosphate(3-) + a nucleoside monophosphate  (intracellular)
   Genes: MetaCyc_GIX9_1719_MONOMER

644. MNXR36846_i, EC 3.1.11.2
   DNA <=> DNA + a nucleoside monophosphate  (intracellular)
   Genes: MetaCyc_GIX9_482_MONOMER or MetaCyc_GIX9_4345_MONOMER

645. MNXR36848_i, EC 3.1.13.1
   a nucleoside monophosphate <=> RNase II degradation substrate mRNA  (intracellular)
   Genes: MetaCyc_GIX9_2375_MONOMER or MetaCyc_GIX9_2598_MONOMER or MetaCyc_GIX9_3181_MONOMER

646. MNXR37948_i, EC 3.1.11.-
   DNA <=> a nucleoside monophosphate  (intracellular)
   Genes: MetaCyc_GIX9_622_MONOMER

647. MNXR61738_i, EC 3.2.2.21
   DNA + an alkylated nucleobase <=> an alkylated DNA + H2O  (intracellular)
   Genes: MetaCyc_GIX9_2634_MONOMER

648. MNXR36914_i, EC 3.2.2.23
   DNA + 2,6-diamino-5-formamido-4-hydroxypyrimidine <=> a DNA containing ring-opened 7-methylguanine + H2O  (intracellular)
   Genes: MetaCyc_GIX9_275_MONOMER

649. MNXR1994_i, EC 6.2.1.3
   caprate + CoA + ATP <=> diphosphate(3-) + AMP + decanoyl-CoA  (intracellular)
   Genes: MetaCyc_GIX9_1102_MONOMER

650. MNXR63945_i, EC 3.1.7.2
   H(+) + diphosphate(3-) + GTP <=> H(+) + guanosine 3'-diphosphate 5'-triphosphate + H2O  (intracellular)
   Genes: MetaCyc_GIX9_1070_MONOMER

651. MNXR20176_i, EC 6.3.4.15
   a biotinylated [BCCP monomer] + diphosphate(3-) + AMP <=> a [biotin-carboxyl-carrier protein monomer] + ATP + biotin  (intracellular)
   Genes: MetaCyc_GIX9_395_MONOMER

652. 8-oxo-dGTP diphosphohydrolase (MNXR57617_i), EC 3.6.1.55
   H(+) + H2O + 8-oxo-dGTP <=> 2 H(+) + diphosphate(3-) + 8-oxo-dGMP  (intracellular)
   Genes: MetaCyc_GIX9_2110_MONOMER or MetaCyc_GIX9_2449_MONOMER

653. MNXR55232_i
   2-Amino-4-hydroxy-6-hydroxymethyl-7,8-dihydropteridine diphosphate + 4-(β-D-ribofuranosyl)aminobenzene-5'-phosphate <=> 2 H(+) + diphosphate(3-) + 7,8-H2pterin-6-yl-methyl-4-(β-D-ribofuranosyl)aminobenzene 5'-phosphate  (intracellular)
   Genes: MetaCyc_GIX9_2844_MONOMER

654. MNXR14612_i, EC 2.7.7.48, 2.7.7.6
   diphosphate(3-) + RNA <=> RNA + ribonucleoside triphosphate  (intracellular)
   Genes: MetaCyc_GIX9_1069_MONOMER or MetaCyc_GIX9_1207_MONOMER or MetaCyc_GIX9_3415_MONOMER or MetaCyc_GIX9_3445_MONOMER or MetaCyc_GIX9_3446_MONOMER or MetaCyc_GIX9_3489_MONOMER

655. MNXR17217_i, EC 2.7.7.56, 2.7.7.8
   RNA + ribonucleoside diphosphate <=> RNA + phosphate  (intracellular)
   Genes: MetaCyc_GIX9_1064_MONOMER or MetaCyc_GIX9_3096_MONOMER

656. MNXR61660_i, EC 3.1.27.1, 3.1.27.5
   RNA + H2O <=> a 3' phosphooligonucleotide + nucleoside 3'-phosphate  (intracellular)
   Genes: MetaCyc_GIX9_2375_MONOMER or MetaCyc_GIX9_2598_MONOMER or MetaCyc_GIX9_3181_MONOMER

657. ATP:nucleoside-diphosphate phosphotransferase (MNXR8314_i), EC 2.7.4.6
   H(+) + ATP + ribonucleoside diphosphate <=> ribonucleoside triphosphate + ADP  (intracellular)
   Genes: MetaCyc_GIX9_2428_MONOMER

658. MNXR24306_i, EC 3.1.26.12
   a polycistronic tRNA precursor <=> a polycistronic tRNA precursor + a tRNA precursor with a 5' extension and a long 3' trailer  (intracellular)
   Genes: MetaCyc_GIX9_2375_MONOMER or MetaCyc_GIX9_2598_MONOMER or MetaCyc_GIX9_2970_MONOMER or MetaCyc_GIX9_3181_MONOMER

659. MNXR9881_i, EC 3.6.1.5
   2 H2O + CTP(3-) <=> H(+) + 2 H(+) + CMP + 2 phosphate  (intracellular)

660. MNXR63914_i, EC 3.2.1.-
   alpha-lactose <=> beta-(1->6)-galactobiose  (intracellular)
   Genes: MetaCyc_GIX9_1696_MONOMER or MetaCyc_GIX9_3760_MONOMER

661. MNXR63885_i, EC 2.4.1.1
   phosphate + alpha-D-glucose <=> alpha-D-glucose 1-phosphate(2-) + alpha-D-glucose  (intracellular)
   Genes: MetaCyc_GIX9_1204_MONOMER

662. MNXR61734_i, EC 3.2.1.1, 3.2.1.98
   H2O + alpha-D-glucose <=> alpha-maltohexaose + alpha-D-glucose  (intracellular)
   Genes: MetaCyc_GIX9_175_MONOMER

663. MNXR61869_i, EC 3.2.1.1
   H2O + alpha-D-glucose <=> alpha-maltopentaose + alpha-D-glucose  (intracellular)
   Genes: MetaCyc_GIX9_175_MONOMER

664. MNXR22483_i, EC 2.4.1.25
   a long-linear glucan + alpha-D-glucose <=> a short glucan  (intracellular)
   Genes: MetaCyc_GIX9_63_MONOMER

665. MNXR22480_i, EC 3.2.1.1
   H2O + a long-linear glucan <=> a short glucan  (intracellular)
   Genes: MetaCyc_GIX9_175_MONOMER

666. MNXR13851_i, EC 3.2.1.28
   beta-D-glucose + alpha-D-glucose <=> alpha,alpha-trehalose + H2O  (intracellular)
   Genes: MetaCyc_GIX9_3856_MONOMER

667. MNXR39720_i, EC 3.2.1.20
   H2O + alpha-maltotriose <=> beta-maltose + alpha-D-glucose  (intracellular)
   Genes: MetaCyc_GIX9_174_MONOMER

668. MNXR39730_i, EC 2.4.1.25
   beta-D-glucose + alpha-maltotetraose <=> alpha-maltotriose + beta-maltose  (intracellular)
   Genes: MetaCyc_GIX9_63_MONOMER

669. MNXR39737_i, EC 2.4.1.1
   alpha-maltotriose + alpha-D-glucose 1-phosphate(2-) <=> alpha-maltotetraose + phosphate  (intracellular)
   Genes: MetaCyc_GIX9_1204_MONOMER

670. MNXR63884_i, EC 3.2.1.33
   H2O + limit dextrin <=> alpha-maltotetraose + a debranched limit dextrin  (intracellular)
   Genes: MetaCyc_GIX9_3211_MONOMER

671. MNXR19762_i, EC 3.2.1.33
   beta-D-glucose + a debranched limit dextrin <=> a limit dextrin with short branches + H2O  (intracellular)

672. MNXR63669_i, EC 2.4.1.25
   limit dextrin <=> a limit dextrin with short branches  (intracellular)
   Genes: MetaCyc_GIX9_63_MONOMER

673. MNXR37839_i, EC 2.4.1.1
   alpha-D-glucose 1-phosphate(2-) <=> a debranched limit dextrin + phosphate  (intracellular)
   Genes: MetaCyc_GIX9_1204_MONOMER

674. MNXR37145_i, EC 2.4.1.1
   alpha-maltotetraose + alpha-D-glucose 1-phosphate(2-) <=> glycogen + phosphate  (intracellular)
   Genes: MetaCyc_GIX9_1204_MONOMER

675. MNXR61973_i, EC 2.4.1.1
   limit dextrin + alpha-D-glucose 1-phosphate(2-) <=> glycogen + phosphate  (intracellular)
   Genes: MetaCyc_GIX9_1204_MONOMER

676. MNXR61970_i, EC 2.4.1.18
   alpha-D-glucose <=> glycogen  (intracellular)
   Genes: MetaCyc_GIX9_65_MONOMER or MetaCyc_GIX9_173_MONOMER

677. MNXR22897_i, EC 2.4.1.18
   glycogen <=> a glucosylated glycogenin  (intracellular)

678. MNXR63373_i, EC 2.4.1.18
   alpha-D-glucose <=> starch  (intracellular)
   Genes: MetaCyc_GIX9_65_MONOMER or MetaCyc_GIX9_173_MONOMER

679. MNXR22478_i, EC 3.2.1.1
   starch + H2O <=> a large-branched glucan  (intracellular)
   Genes: MetaCyc_GIX9_175_MONOMER

680. MNXR61972_i, EC 2.4.1.21
   ADP + alpha-D-glucose <=> ADP-D-glucose + alpha-D-glucose  (intracellular)
   Genes: MetaCyc_GIX9_66_MONOMER

681. MNXR37560_i, EC 2.4.1.1
   a linear malto-oligosaccharide + phosphate <=> a linear malto-oligosaccharide + alpha-D-glucose 1-phosphate(2-)  (intracellular)
   Genes: MetaCyc_GIX9_1204_MONOMER

682. MNXR37629_i, EC 2.4.1.1
   a long-linear glucan + phosphate <=> a long-linear glucan + alpha-D-glucose 1-phosphate(2-)  (intracellular)
   Genes: MetaCyc_GIX9_1204_MONOMER

683. MNXR37313_i
   beta-D-glucose 1-phosphate(2-) <=> alpha-D-glucose 1-phosphate(2-)  (intracellular)

684. MNXR63104_i, EC 3.2.1.21
   H2O + neolinustatin <=> beta-D-glucose + lotaustralin  (intracellular)
   Genes: MetaCyc_GIX9_2267_MONOMER or MetaCyc_GIX9_3956_MONOMER

685. MNXR23025_i, EC 3.2.1.21
   H2O + cis-beta-D-glucosyl-2-hydroxycinnamate <=> beta-D-glucose + cis-2-coumarate  (intracellular)
   Genes: MetaCyc_GIX9_2267_MONOMER or MetaCyc_GIX9_3956_MONOMER

686. cellobiose glucohydrolase (MNXR10073_i), EC 3.2.1.108, 3.2.1.21, 3.2.1.74
   2 beta-D-glucose <=> beta-cellobiose + H2O  (intracellular)
   Genes: MetaCyc_GIX9_2267_MONOMER or MetaCyc_GIX9_3956_MONOMER

687. MNXR63102_i, EC 3.2.1.21
   H2O + (R)-4-hydroxymandelonitrile beta-D-glucoside <=> beta-D-glucose + hydrogen cyanide + 4-hydroxybenzaldehyde  (intracellular)
   Genes: MetaCyc_GIX9_2267_MONOMER or MetaCyc_GIX9_3956_MONOMER

688. MNXR63103_i, EC 3.2.1.21
   H2O + linustatin <=> beta-D-glucose + linamarin  (intracellular)
   Genes: MetaCyc_GIX9_2267_MONOMER or MetaCyc_GIX9_3956_MONOMER

689. MNXR49061_i, EC 3.2.1.21
   beta-D-glucose + a non glucosylated glucose acceptor <=> beta-D-glucoside + H2O  (intracellular)
   Genes: MetaCyc_GIX9_2267_MONOMER or MetaCyc_GIX9_3956_MONOMER

690. MNXR22119_i, EC 3.2.1.177
   beta-D-glucose + alpha-D-xylose <=> isoprimeverose + H2O  (intracellular)
   Genes: MetaCyc_GIX9_2806_MONOMER

691. R02508 (MNXR15065_i), EC 2.5.1.48
   H(+) + succinate(2-) + cystathionine <=> L-cysteine zwitterion + O-succinyl-L-homoserinate(1-)  (intracellular)
   Genes: XOO_1717

692. MNXR21031_i
   (5-hydroxyindol-3-yl)acetaldehyde + L-cysteine zwitterion <=> 5-hydroxyindole thiazolidine carboxylate + H2O  (intracellular)

693. MNXR20243_i, EC 2.5.1.-
   O-phosphonato-L-homoserine(2-) + L-cysteine zwitterion <=> L-cystathionine dizwitterion + phosphate  (intracellular)
   Genes: MetaCyc_GIX9_721_MONOMER

694. MNXR61980_i, EC 2.3.1.46
   CoA + O-succinyl-L-homoserinate(1-) <=> L-homoserine zwitterion + succinyl-CoA  (intracellular)
   Genes: MetaCyc_GIX9_1298_MONOMER

695. MNXR61879_i, EC 2.3.1.109
   H(+) + CoA + N(2)-(3-carboxylatopropionyl)-L-arginine(1-) <=> L-argininium(1+) + succinyl-CoA  (intracellular)

696. MNXR64196_i, EC 2.3.1.117
   H2O + (S)-2,3,4,5-tetrahydrodipicolinate(2-) + succinyl-CoA <=> CoA + L-2-succinylamino-6-oxoheptanedioate(3-)  (intracellular)
   Genes: MetaCyc_GIX9_1902_MONOMER

697. MNXR64187_i, EC 6.2.1.5
   ADP + phosphate + succinyl-CoA <=> CoA + succinate(2-) + ATP  (intracellular)
   Genes: MetaCyc_GIX9_1500_MONOMER or MetaCyc_GIX9_1501_MONOMER

698. MNXR444_i, EC 4.2.1.3
   H2O + cis-aconitate(3-) <=> D-threo-isocitrate(3-)  (intracellular)
   Genes: MetaCyc_GIX9_833_MONOMER or MetaCyc_GIX9_2758_MONOMER or MetaCyc_GIX9_2761_MONOMER

699. RXN-14047
   citrate <=> D-threo-isocitrate(3-)  (intracellular)
   Genes: MetaCyc_GIX9_833_MONOMER or MetaCyc_GIX9_2758_MONOMER or MetaCyc_GIX9_2761_MONOMER

700. MNXR21689_i
   fluoroacetaldehyde + glycerone phosphate <=> 5-fluoro-5-deoxy-d-ribulose-1-phosphate  (intracellular)

701. MNXR21688_i, EC 5.3.1.-
   5-fluoro-5-deoxy-D-ribose-1-phosphate <=> 5-fluoro-5-deoxy-d-ribulose-1-phosphate  (intracellular)
   Genes: MetaCyc_GIX9_2320_MONOMER

702. MNXR57496_i, EC 1.11.1.11
   H(+) + ascorbate + L-dehydroascorbate <=> 2 Ascorbate radical  (intracellular)

703. MNXR56782_i, EC 1.11.1.11
   2 H2O + 2 Ascorbate radical <=> 2 H(+) + 2 ascorbate + hydrogen peroxide  (intracellular)

704. MNXR22154_i, EC 1.11.1.11
   H(+) + 2 ascorbate + hydrogen peroxide <=> ascorbate + 2 H2O + L-dehydroascorbate  (intracellular)

705. MNXR22392_i
   H(+) + H2O + L-dehydroascorbate <=> dehydroascorbate (bicyclic form)  (intracellular)

706. MNXR22391_i
   H(+) + 2,3-diketogulonate <=> dehydroascorbate (bicyclic form)  (intracellular)

707. MNXR22393_i
   3 H(+) + L-threonate + oxalate(2-) <=> hydrogen peroxide + dehydroascorbate (bicyclic form)  (intracellular)

708. MNXR22397_i
   3 H(+) + cyclic-2,3-O-oxalyl-L-threonate <=> dehydroascorbate (bicyclic form)  (intracellular)

709. MNXR22956_i, EC 4.2.1.17
   a cis-2-enoyl-CoA + H2O <=> a (3R)-3-hydroxyacyl-CoA  (intracellular)
   Genes: MetaCyc_GIX9_1767_MONOMER or MetaCyc_GIX9_2792_MONOMER or MetaCyc_GIX9_1766_MONOMER or MetaCyc_GIX9_2764_MONOMER or MetaCyc_GIX9_3577_MONOMER

710. MNXR21792_i
   a DsrC protein with an intramolecular disulfide bond <=> a DsrC sulfur carrier protein  (intracellular)

711. MNXR21790_i, EC 1.8.99.1
   3 H2O + [DsrC] persulfide <=> HSO(3)(-) + a DsrC sulfur carrier protein  (intracellular)
   Genes: MetaCyc_GIX9_3252_MONOMER

712. MNXR23192_i
   H(+) + HSO(3)(-) <=> HSO(3)(-)  (intracellular)

713. MNXR21811_i, EC 1.8.99.1
   3 H2O + [DsrC] persulfide <=> HSO(3)(-) + a DsrC protein with an intramolecular disulfide bond  (intracellular)
   Genes: MetaCyc_GIX9_3252_MONOMER

714. MNXR62674_i, EC 1.8.4.9
   3 H(+) + selenous acid + AMP + glutathione disulfide(2-) <=> 2 H(+) + adenosine 5'-phosphoselenate + 2 glutathione  (intracellular)

715. MNXR63158_i, EC 2.5.1.18
   glutathione + 4-hydroxynon-2-enal <=> 4-hydroxy-2-nonenal-glutathione conjugate  (intracellular)
   Genes: MetaCyc_GIX9_365_MONOMER or MetaCyc_GIX9_899_MONOMER or MetaCyc_GIX9_1435_MONOMER or MetaCyc_GIX9_2248_MONOMER or MetaCyc_GIX9_2605_MONOMER or MetaCyc_GIX9_3561_MONOMER

716. MNXR61974_i, EC 2.5.1.18
   H(+) + 2,4-dinitrophenyl-S-glutathione + Cl(-) <=> 1-chloro-2,4-dinitrobenzene + glutathione  (intracellular)
   Genes: MetaCyc_GIX9_365_MONOMER or MetaCyc_GIX9_899_MONOMER or MetaCyc_GIX9_1435_MONOMER or MetaCyc_GIX9_2248_MONOMER or MetaCyc_GIX9_2605_MONOMER or MetaCyc_GIX9_3561_MONOMER

717. MNXR20437_i, EC 2.5.1.18
   glutathione + RX <=> HX + a glutathione-toxin conjugate  (intracellular)
   Genes: MetaCyc_GIX9_365_MONOMER or MetaCyc_GIX9_899_MONOMER or MetaCyc_GIX9_1435_MONOMER or MetaCyc_GIX9_2248_MONOMER or MetaCyc_GIX9_2605_MONOMER or MetaCyc_GIX9_3561_MONOMER

718. S-(2-Hydroxyacyl)glutathione hydrolase (MNXR59599_i), EC 3.1.2.6
   H2O + S-(2-hydroxyacyl)glutathione <=> glutathione + 2-hydroxy carboxylate  (intracellular)
   Genes: MetaCyc_GIX9_960_MONOMER